purinedegradationII(anaerobic) in an organism or community that the file does not name
Subsystem of PlantCoreMetabolism v1.3.0 (lisa-schoenherr/BHAC_C3_C4_model), a genome-scale metabolic model of an organism or community that the file does not name. It holds 8 reactions.

reaction | equation | compartment | EC | gene rule | PMID
1.2.1.2-RXN:NIL | NAD + Formate => CARBON-DIOXIDE + NADH | plastid | 1.2.1.2 | - | -
1.2.1.2-RXN:NIL | NAD + Formate => CARBON-DIOXIDE + NADH | mitochondrion | 1.2.1.2 | - | -
FORMATETHFLIG-RXN:Formate--tetrahydrofolate ligase | 0.4 H+ [plastid] + Formate [plastid] + Tetrahydrofolate [plastid] + ATP [plastid] => 10-FORMYL-THF [plastid] + ADP [plastid] + Pi [cytoplasm] | several | 6.3.4.3 | - | -
GLYOHMETRANS-RXN:NIL | L-Serine + Tetrahydrofolate <=> Glycine + H2O + METHYLENE-THF | cytoplasm | 2.1.2.1 | - | -
METHYLENETHFDEHYDROG-NADP-RXN:Methylenetetrahydrofolate dehydrogenase (NADP+) | NADP + METHYLENE-THF => NADPH + 5-10-METHENYL-THF | cytoplasm | 1.5.1.5 | - | -
METHENYLTHFCYCLOHYDRO-RXN:Methenyltetrahydrofolate cyclohydrolase | 5-10-METHENYL-THF + H2O => H+ + 10-FORMYL-THF | cytoplasm | 3.5.4.9 | - | -
GLYOHMETRANS-RXN:NIL | L-Serine + Tetrahydrofolate <=> METHYLENE-THF + Glycine + H2O | mitochondrion | 2.1.2.1 | - | -
GLYOHMETRANS-RXN:NIL | Tetrahydrofolate + L-Serine <=> Glycine + H2O + METHYLENE-THF | plastid | 2.1.2.1 | - | -